Pathway: Biosynthesis of cofactors - Streptomyces nitrosporeus (part 2 of 2)
KEGG pathway snk01240
Organism: Streptomyces nitrosporeus (Prokaryotes > Bacteria > Actinomycetota > Streptomyces)
The steps and any description are KEGG's general ones. This genome's genes are matched to them by orthology.

[NAD biosynthesis, tryptophan => quinolinate => NAD (module M00912, partly present)]
Step 8: Nicotinate D-ribonucleotide => Deamino-NAD+. Reaction R03005 (CP967_23375), as in step 4 of module M00115.
Step 9: Deamino-NAD+ => NAD+. Reaction R00189 (CP967_14590), as in step 5 of module M00115. Alternatively: Reaction R00257 (CP967_24840), as in step 5 of module M00115.

[De novo pyrimidine biosynthesis, glutamine (+ PRPP) => UMP (module M00051, partly present)]
Step 1: L-Glutamine => Carbamoyl phosphate. 2 ATP + L-Glutamine + HCO3- + H2O <=> 2 ADP + Orthophosphate + L-Glutamate + Carbamoyl phosphate (R00575, EC 6.3.5.5). Catalysed by carbamoyl-phosphate synthase large subunit: CP967_29045; carbamoyl-phosphate synthase small subunit: CP967_29040.
Step 2: Carbamoyl phosphate => N-Carbamoyl-L-aspartate. Carbamoyl phosphate + L-Aspartate <=> Orthophosphate + N-Carbamoyl-L-aspartate (R01397, EC 2.1.3.2). Catalysed by aspartate carbamoyltransferase catalytic subunit: CP967_29025.
Step 3: N-Carbamoyl-L-aspartate => (S)-Dihydroorotate. (S)-Dihydroorotate + H2O <=> N-Carbamoyl-L-aspartate (R01993, EC 3.5.2.3). Catalysed by dihydroorotase: CP967_29030.
Step 4: (S)-Dihydroorotate => Orotate. (S)-Dihydroorotate + Quinone <=> Orotate + Hydroquinone (R01868, EC 1.3.5.2). Catalysed by dihydroorotate dehydrogenase: CP967_29050.
Step 5: Orotate + 5-Phospho-alpha-D-ribose 1-diphosphate => Orotidine 5'-phosphate. Orotidine 5'-phosphate + Diphosphate <=> Orotate + 5-Phospho-alpha-D-ribose 1-diphosphate (R01870, EC 2.4.2.10). Catalysed by orotate phosphoribosyltransferase: CP967_18090, CP967_18195.
Step 6: Orotidine 5'-phosphate => UMP. Orotidine 5'-phosphate <=> UMP + CO2 (R00965, EC 4.1.1.23). Catalysed by orotidine-5'-phosphate decarboxylase: pyrF (CP967_29055).

[Thiamine biosynthesis, prokaryotes, AIR (+ DXP/glycine) => TMP/TPP (module M00895, partly present)]
Step 1: Sulfur-carrier protein => Adenylyl-[sulfur-carrier protein]. Reaction R07459. No gene is listed for this step.
Step 2: Adenylyl-[sulfur-carrier protein] => Thiocarboxy-[sulfur-carrier protein]. Reaction R07461. No gene is listed for this step.
Step 3: New starting compound: Glycine => Iminoglycine. Glycine + Oxygen <=> Iminoglycine + Hydrogen peroxide (R07463, EC 1.4.3.19). Catalysed by glycine oxidase: thiO (CP967_25505).
Step 4: 1-Deoxy-D-xylulose 5-phosphate + Iminoglycine + Thiocarboxy-[sulfur-carrier protein] => 2-[(2R,5Z)-2-Carboxy-4-methylthiazol-5(2H)-ylidene]ethyl phosphate. 1-Deoxy-D-xylulose 5-phosphate + Iminoglycine + Thiocarboxy-[sulfur-carrier protein] <=> 2-[(2R,5Z)-2-Carboxy-4-methylthiazol-5(2H)-ylidene]ethyl phosphate + Sulfur-carrier protein + 2 H2O (R10247, EC 2.8.1.10). Catalysed by thiazole synthase: CP967_25495.
Step 5: 2-[(2R,5Z)-2-Carboxy-4-methylthiazol-5(2H)-ylidene]ethyl phosphate => 2-(2-Carboxy-4-methylthiazol-5-yl)ethyl phosphate. Reaction R09977. No gene is listed for this step.
Step 6: New starting compound: Aminoimidazole ribotide => 4-Amino-2-methyl-5-(phosphooxymethyl)pyrimidine. Aminoimidazole ribotide + S-Adenosyl-L-methionine <=> 4-Amino-2-methyl-5-(phosphooxymethyl)pyrimidine + 5'-Deoxyadenosine + L-Methionine + Formate + CO (R03472, EC 4.1.99.17). Catalysed by phosphomethylpyrimidine synthase: thiC (CP967_16795).
Step 7: 4-Amino-2-methyl-5-(phosphooxymethyl)pyrimidine => 4-Amino-5-hydroxymethyl-2-methylpyrimidine diphosphate. ATP + 4-Amino-2-methyl-5-(phosphooxymethyl)pyrimidine <=> ADP + 4-Amino-5-hydroxymethyl-2-methylpyrimidine diphosphate (R04509, EC 2.7.4.7). Catalysed by hydroxymethylpyrimidine/phosphomethylpyrimidine kinase: thiD (CP967_08935).
Step 8: 4-Amino-5-hydroxymethyl-2-methylpyrimidine diphosphate + 2-(2-Carboxy-4-methylthiazol-5-yl)ethyl phosphate => Thiamin monophosphate. 4-Amino-5-hydroxymethyl-2-methylpyrimidine diphosphate + 2-(2-Carboxy-4-methylthiazol-5-yl)ethyl phosphate <=> Thiamin monophosphate + Diphosphate + CO2 (R10712, EC 2.5.1.3). Catalysed by thiamine-phosphate pyrophosphorylase: CP967_25525.
Step 9: Thiamin monophosphate => Thiamin diphosphate. ATP + Thiamin monophosphate <=> ADP + Thiamin diphosphate (R00617, EC 2.7.4.16). Catalysed by thiamine-monophosphate kinase: CP967_08940.

[Pantothenate biosynthesis, valine/L-aspartate => pantothenate (module M00119, partly present)]
Step 1: L-Valine <=> 3-Methyl-2-oxobutanoic acid. L-Valine + 2-Oxoglutarate <=> 3-Methyl-2-oxobutanoic acid + L-Glutamate (R01214, EC 2.6.1.42). Catalysed by branched-chain amino acid aminotransferase: CP967_09275, CP967_28710.
Step 2: 3-Methyl-2-oxobutanoic acid => 2-Dehydropantoate. 5,10-Methylenetetrahydrofolate + 3-Methyl-2-oxobutanoic acid + H2O <=> Tetrahydrofolate + 2-Dehydropantoate (R01226, EC 2.1.2.11). Catalysed by 3-methyl-2-oxobutanoate hydroxymethyltransferase: panB (CP967_24720).
Step 3: 2-Dehydropantoate => (R)-Pantoate. Reaction R02472. No gene is listed for this step.
Step 4: New starting compound: L-Aspartate => beta-Alanine. L-Aspartate <=> beta-Alanine + CO2 (R00489, EC 4.1.1.11). Catalysed by aspartate 1-decarboxylase: CP967_00950.
Step 5: (R)-Pantoate + beta-Alanine => Pantothenate. ATP + (R)-Pantoate + beta-Alanine <=> AMP + Diphosphate + Pantothenate (R02473, EC 6.3.2.1). Catalysed by pantoate--beta-alanine ligase: CP967_19075.

[Molybdenum cofactor biosynthesis, GTP => molybdenum cofactor (module M00880, partly present)]
Step 1: GTP => (8S)-3',8-Cyclo-7,8-dihydroguanosine 5'-triphosphate. GTP + S-Adenosyl-L-methionine + Reduced acceptor <=> (8S)-3',8-Cyclo-7,8-dihydroguanosine 5'-triphosphate + 5'-Deoxyadenosine + L-Methionine + Acceptor (R09394, EC 4.1.99.22). Catalysed by GTP 3',8-cyclase: moaA (CP967_27220).
Step 2: (8S)-3',8-Cyclo-7,8-dihydroguanosine 5'-triphosphate => Precursor Z. (8S)-3',8-Cyclo-7,8-dihydroguanosine 5'-triphosphate + H2O <=> Precursor Z + Diphosphate (R11372, EC 4.6.1.17). Catalysed by cyclic pyranopterin monophosphate synthase: moaC (CP967_20185).
Step 3: Precursor Z => Molybdopterin. Precursor Z + 2 Thiocarboxy-[sulfur-carrier protein] <=> Molybdopterin + 2 Sulfur-carrier protein (R09395, EC 2.8.1.12). Catalysed by molybdopterin synthase catalytic subunit: CP967_11020.
Step 4: Molybdopterin => Adenylated molybdopterin. Reaction R09726. No gene is listed for this step.
Step 5: Adenylated molybdopterin => Molybdoenzyme molybdenum cofactor. Adenylated molybdopterin + Molybdate <=> Molybdoenzyme molybdenum cofactor + AMP + H2O (R09735, EC 2.10.1.1). Catalysed by molybdopterin molybdotransferase: CP967_17360, CP967_20180.

[C1-unit interconversion, prokaryotes (module M00140, partly present)]
Step 1: Tetrahydrofolate => 5,10-Methylenetetrahydrofolate. 5,10-Methylenetetrahydrofolate + Glycine + H2O <=> Tetrahydrofolate + L-Serine (R00945, EC 2.1.2.1). Catalysed by glycine hydroxymethyltransferase: CP967_09545, CP967_10075, CP967_10425.
Step 2: 5,10-Methylenetetrahydrofolate <=> 5,10-Methenyltetrahydrofolate. 5,10-Methylenetetrahydrofolate + NADP+ <=> 5,10-Methenyltetrahydrofolate + NADPH (R01220, EC 1.5.1.5). Catalysed by methylenetetrahydrofolate dehydrogenase (NADP+) / methenyltetrahydrofolate cyclohydrolase: CP967_12840.
Step 3: 5,10-Methenyltetrahydrofolate <=> 10-Formyltetrahydrofolate. 5,10-Methenyltetrahydrofolate + H2O <=> 10-Formyltetrahydrofolate + H+ (R01655, EC 3.5.4.9). Catalysed by methylenetetrahydrofolate dehydrogenase (NADP+) / methenyltetrahydrofolate cyclohydrolase: CP967_12840.
Step 4: 10-Formyltetrahydrofolate => Tetrahydrofolate. Reaction R00943. No gene is listed for this step.

[Further reactions]
* Cobalt-sirohydrochlorin => Cobalt-factor III. Cobalt-sirohydrochlorin + S-Adenosyl-L-methionine <=> Cobalt-factor III + S-Adenosyl-L-homocysteine (R05808, EC 2.1.1.151). Catalysed by precorrin-2 C20-methyltransferase / precorrin-3B C17-methyltransferase: CP967_16370.
* Cobalt-precorrin 4 => Cobalt-precorrin 5A. Cobalt-precorrin 4 + S-Adenosyl-L-methionine <=> Cobalt-precorrin 5A + S-Adenosyl-L-homocysteine (R05810, EC 2.1.1.271). Catalysed by precorrin-4/cobalt-precorrin-4 C11-methyltransferase: cobM.
* Cobalt-precorrin 5B => Cobalt-precorrin 6. Cobalt-precorrin 5B + S-Adenosyl-L-methionine <=> Cobalt-precorrin 6 + S-Adenosyl-L-homocysteine (R07773, EC 2.1.1.195). Catalysed by cobalt-precorrin-5B (C1)-methyltransferase: CP967_16380.
* Cobalt-precorrin 6 => Cobalt-dihydro-precorrin 6. Cobalt-precorrin 6 + NADH + H+ <=> Cobalt-dihydro-precorrin 6 + NAD+ (R05812, EC 1.3.1.106). Catalysed by precorrin-6A/cobalt-precorrin-6A reductase: CP967_16375.
* Cobalt-dihydro-precorrin 6 => Cobalt-precorrin 7. Cobalt-dihydro-precorrin 6 + S-Adenosyl-L-methionine <=> Cobalt-precorrin 7 + S-Adenosyl-L-homocysteine + CO2 (R07774, EC 2.1.1.196). Catalysed by precorrin-6B C5,15-methyltransferase / cobalt-precorrin-6B C5,C15-methyltransferase: cbiE.
* Cobalt-precorrin 7 => Cobalt-precorrin 8. Cobalt-precorrin 7 + S-Adenosyl-L-methionine <=> Cobalt-precorrin 8 + S-Adenosyl-L-homocysteine (R07775, EC 2.1.1.289). Catalysed by precorrin-6B C5,15-methyltransferase / cobalt-precorrin-6B C5,C15-methyltransferase: cbiE.
* Cobalt-precorrin 8 <=> Cobyrinate (R05814, EC 5.4.99.60). Catalysed by precorrin-8X/cobalt-precorrin-8 methylmutase: CP967_16365.
* Cobyrinate => Cob(II)yrinate a,c diamide. Cobyrinate + 2 L-Glutamine + 2 ATP + 2 H2O <=> Cob(II)yrinate a,c diamide + 2 L-Glutamate + 2 ADP + 2 Orthophosphate (R05815, EC 6.3.5.11). Catalysed by cobyrinic acid a,c-diamide synthase: CP967_27060.
* 2-Succinylbenzoyl-CoA => 1,4-Dihydroxy-2-naphthoyl-CoA. 2-Succinylbenzoyl-CoA <=> 1,4-Dihydroxy-2-naphthoyl-CoA + H2O (R07263, EC 4.1.3.36). Catalysed by naphthoate synthase: CP967_04240.
* Malonyl-[acp] methyl ester => 3-Ketoglutaryl-[acp] methyl ester. Malonyl-[acp] methyl ester + Malonyl-[acyl-carrier protein] <=> 3-Ketoglutaryl-[acp] methyl ester + CO2 + Acyl-carrier protein (R10115, EC 2.3.1.179). Catalysed by 3-oxoacyl-[acyl-carrier-protein] synthase II: CP967_04185, CP967_05040, CP967_12580, fabF (CP967_23920), CP967_26460, CP967_30580, CP967_30585.
* 3-Ketoglutaryl-[acp] methyl ester => 3-Hydroxyglutaryl-[acp] methyl ester. 3-Ketoglutaryl-[acp] methyl ester + NADPH + H+ <=> 3-Hydroxyglutaryl-[acp] methyl ester + NADP+ (R10116, EC 1.1.1.100). Catalysed by 3-oxoacyl-[acyl-carrier protein] reductase: CP967_03130, CP967_04220, CP967_12640, CP967_14570, fabG (CP967_19500), CP967_19845, CP967_27155, fabG (CP967_27255), CP967_29980, CP967_30540, CP967_32395.
* Glutaryl-[acp] methyl ester => 3-Ketopimeloyl-[acp] methyl ester. Glutaryl-[acp] methyl ester + Malonyl-[acyl-carrier protein] <=> 3-Ketopimeloyl-[acp] methyl ester + CO2 + Acyl-carrier protein (R10119, EC 2.3.1.179). Catalysed by 3-oxoacyl-[acyl-carrier-protein] synthase II: CP967_04185, CP967_05040, CP967_12580, fabF, CP967_26460, CP967_30580, CP967_30585.
* 3-Ketopimeloyl-[acp] methyl ester => 3-Hydroxypimeloyl-[acp] methyl ester. 3-Ketopimeloyl-[acp] methyl ester + NADPH + H+ <=> 3-Hydroxypimeloyl-[acp] methyl ester + NADP+ (R10120, EC 1.1.1.100). Catalysed by 3-oxoacyl-[acyl-carrier protein] reductase: CP967_03130, CP967_04220, CP967_12640, CP967_14570, fabG, CP967_19845, CP967_27155, CP967_29980, CP967_30540, CP967_32395.
* 1,4-Dihydroxy-2-naphthoate + all-trans-Polyprenyl diphosphate => Demethylmenaquinol. all-trans-Polyprenyl diphosphate + 1,4-Dihydroxy-2-naphthoate <=> Demethylmenaquinol + Diphosphate + CO2 (R10757, EC 2.5.1.74). Catalysed by 1,4-dihydroxy-2-naphthoate polyprenyltransferase: CP967_30850.
* Demethylmenaquinol => Menaquinol. Demethylmenaquinol + S-Adenosyl-L-methionine <=> Menaquinol + S-Adenosyl-L-homocysteine (R09736, EC 2.1.1.163). Catalysed by demethylmenaquinone methyltransferase / 2-methoxy-6-polyprenyl-1,4-benzoquinol methylase: CP967_14035.
* 4-Hydroxybenzoate + all-trans-Polyprenyl diphosphate => 4-Hydroxy-3-polyprenylbenzoate. all-trans-Polyprenyl diphosphate + 4-Hydroxybenzoate <=> 4-Hydroxy-3-polyprenylbenzoate + Diphosphate (R05000, EC 2.5.1.39). Catalysed by 4-hydroxybenzoate polyprenyltransferase: CP967_19790.
* 4-Hydroxy-3-polyprenylbenzoate => 2-Polyprenylphenol. 2-Polyprenylphenol + CO2 <=> 4-Hydroxy-3-polyprenylbenzoate (R04985, EC 4.1.1.98). Catalysed by 4-hydroxy-3-polyprenylbenzoate decarboxylase: CP967_19785; flavin prenyltransferase: CP967_19800.
* 2-Methoxy-6-all-trans-polyprenyl-1,4-benzoquinol => 5-Methoxy-2-methyl-3-(all-trans-polyprenyl)benzene-1,4-diol. S-Adenosyl-L-methionine + 2-Methoxy-6-all-trans-polyprenyl-1,4-benzoquinol <=> S-Adenosyl-L-homocysteine + 5-Methoxy-2-methyl-3-(all-trans-polyprenyl)benzene-1,4-diol (R09737, EC 2.1.1.201). Catalysed by demethylmenaquinone methyltransferase / 2-methoxy-6-polyprenyl-1,4-benzoquinol methylase: CP967_14035.
* D-Fructose 6-phosphate => D-Mannose 6-phosphate. D-Mannose 6-phosphate <=> D-Fructose 6-phosphate (R00772, EC 5.3.1.8). Catalysed by mannose-6-phosphate isomerase: manA (CP967_04100), manA (CP967_21120).
* D-Mannose 1-phosphate => GDP-mannose. GTP + D-Mannose 1-phosphate <=> Diphosphate + GDP-mannose (R00885, EC 2.7.7.13). Catalysed by mannose-1-phosphate guanylyltransferase: CP967_21050.
* 7,8-Dihydroneopterin => 6-(Hydroxymethyl)-7,8-dihydropterin. 7,8-Dihydroneopterin <=> Glycolaldehyde + 6-(Hydroxymethyl)-7,8-dihydropterin (R03504, EC 4.1.2.25). Catalysed by 7,8-dihydroneopterin aldolase/epimerase/oxygenase: folB (CP967_19000).
* 6-(Hydroxymethyl)-7,8-dihydropterin => Dihydropteroate. 6-(Hydroxymethyl)-7,8-dihydropterin + 4-Aminobenzoate <=> Dihydropteroate + H2O (R03066, EC 2.5.1.15). Catalysed by dihydropteroate synthase: folP (CP967_11320), folP (CP967_19010).
* 6-Hydroxymethyl-7,8-dihydropterin diphosphate => Dihydropteroate. 6-Hydroxymethyl-7,8-dihydropterin diphosphate + 4-Aminobenzoate <=> Diphosphate + Dihydropteroate (R03067, EC 2.5.1.15). Catalysed by dihydropteroate synthase: folP.
* Dihydropteroate => Dihydrofolate. ATP + Dihydropteroate + L-Glutamate <=> ADP + Orthophosphate + Dihydrofolate (R02237, EC 6.3.2.12, 6.3.2.17). Catalysed by dihydrofolate synthase / folylpolyglutamate synthase: CP967_23190.
* D-Glucose 1-phosphate => UDP-glucose. UTP + D-Glucose 1-phosphate <=> Diphosphate + UDP-glucose (R00289, EC 2.7.7.9). Catalysed by UTP--glucose-1-phosphate uridylyltransferase: galU (CP967_20175).
* UDP-glucose => UDP-glucuronate. UDP-glucose + H2O + 2 NAD+ <=> UDP-glucuronate + 2 NADH + 2 H+ (R00286, EC 1.1.1.22). Catalysed by UDPglucose 6-dehydrogenase: CP967_20895.
* 2-Oxo-3-hydroxy-4-phosphobutanoate <=> O-Phospho-4-hydroxy-L-threonine. O-Phospho-4-hydroxy-L-threonine + 2-Oxoglutarate <=> 2-Oxo-3-hydroxy-4-phosphobutanoate + L-Glutamate (R05085, EC 2.6.1.52). Catalysed by phosphoserine aminotransferase: serC (CP967_14385).
* Pyridoxine phosphate => Pyridoxal phosphate. Pyridoxine phosphate + Oxygen <=> Hydrogen peroxide + Pyridoxal phosphate (R00278, EC 1.4.3.5). Catalysed by pyridoxamine 5'-phosphate oxidase: pdxH (CP967_14115), pdxH (CP967_14240).
* (2S)-Lactyl-2-diphospho-5'-guanosine + 7,8-Didemethyl-8-hydroxy-5-deazariboflavin => Coenzyme F420-0. 7,8-Didemethyl-8-hydroxy-5-deazariboflavin + (2S)-Lactyl-2-diphospho-5'-guanosine <=> Coenzyme F420-0 + GMP (R09398, EC 2.7.8.28). Catalysed by LPPG:FO 2-phospho-L-lactate transferase: CP967_21065.
* D-Glyceraldehyde 3-phosphate => (5-Formylfuran-3-yl)methyl phosphate. (5-Formylfuran-3-yl)methyl phosphate + Orthophosphate + 2 H2O <=> 2 D-Glyceraldehyde 3-phosphate (R10935, EC 4.2.3.153). Catalysed by (5-formylfuran-3-yl)methyl phosphate synthase: CP967_30675.
* 3-Aminopropanal => beta-Alanine. 3-Aminopropanal + NAD+ + H2O <=> beta-Alanine + NADH + H+ (R00904, EC 1.2.1.3). Catalysed by aldehyde dehydrogenase (NAD+): CP967_12270, CP967_18910, CP967_19770, CP967_27780, CP967_29125.
* 8-Amino-7-(carboxyamino)nonanoate => Dethiobiotin. 8-Amino-7-(carboxyamino)nonanoate + ATP <=> Dethiobiotin + ADP + Orthophosphate (R12934, EC 6.3.3.3). Catalysed by dethiobiotin synthetase: bioD.
* L-Glutamate => gamma-L-Glutamyl-L-cysteine. ATP + L-Glutamate + L-Cysteine <=> ADP + Orthophosphate + gamma-L-Glutamyl-L-cysteine (R00894, EC 6.3.2.2). Catalysed by glutamate---cysteine ligase: egtA (CP967_00600), CP967_06325.
* D-Ribose 5-phosphate + D-Glyceraldehyde 3-phosphate + L-Glutamine => Pyridoxal phosphate. D-Ribose 5-phosphate + D-Glyceraldehyde 3-phosphate + L-Glutamine <=> Pyridoxal phosphate + L-Glutamate + 3 H2O + Orthophosphate (R10089, EC 4.3.3.6). Catalysed by pyridoxal 5'-phosphate synthase pdxS subunit: pdxS (CP967_28850); pyridoxal 5'-phosphate synthase pdxT subunit: pdxT (CP967_28855).
* 7,8-Dihydroneopterin 3'-triphosphate => 7,8-Dihydroneopterin. 7,8-Dihydroneopterin 3'-triphosphate + 3 H2O <=> 7,8-Dihydroneopterin + 3 Orthophosphate (R04620, EC 3.1.3.1). Catalysed by alkaline phosphatase D: CP967_24540, CP967_25725, CP967_27720, CP967_30190.
* Chorismate => 4-Amino-4-deoxychorismate. Chorismate + L-Glutamine <=> 4-Amino-4-deoxychorismate + L-Glutamate (R01716, EC 2.6.1.85). Catalysed by para-aminobenzoate synthetase component II: CP967_17140; para-aminobenzoate synthetase component I: CP967_28705; para-aminobenzoate synthetase: pabB (CP967_29425).
* Phylloquinone => Phylloquinol. Phylloquinone + NADH + H+ <=> Phylloquinol + NAD+ (R03816, EC 1.6.5.2). Catalysed by NAD(P)H dehydrogenase (quinone): CP967_18930; NAD(P)H dehydrogenase (quinone): CP967_13830.
* Heme => Heme O. Heme + H2O + trans,trans-Farnesyl diphosphate <=> Heme O + Diphosphate (R07411, EC 2.5.1.141). Catalysed by heme o synthase: CP967_26500.
* Heme O => Heme A. Heme O + H2O + 2 Acceptor <=> Heme A + 2 Reduced acceptor (R07412, EC 1.17.99.9). Catalysed by heme a synthase: CP967_26510.
* GTP => 7,8-Dihydroneopterin 3'-triphosphate. GTP + H2O <=> 7,8-Dihydroneopterin 3'-triphosphate + Formate (R00424, EC 3.5.4.16). Catalysed by GTP cyclohydrolase IA: folE (CP967_18985).
* 4-Methyl-5-(2-phosphooxyethyl)thiazole + 4-Amino-5-hydroxymethyl-2-methylpyrimidine diphosphate => Thiamin monophosphate. 4-Amino-5-hydroxymethyl-2-methylpyrimidine diphosphate + 4-Methyl-5-(2-phosphooxyethyl)thiazole <=> Diphosphate + Thiamin monophosphate (R03223, EC 2.5.1.3). Catalysed by thiamine-phosphate pyrophosphorylase: CP967_25525.
* Menaquinone => Menaquinol. Menaquinone + H+ + NADH <=> Menaquinol + NAD+ (R02964, EC 1.6.5.2). Catalysed by NAD(P)H dehydrogenase (quinone): CP967_18930; NAD(P)H dehydrogenase (quinone): CP967_13830.
* NAD+ => NADP+. ATP + NAD+ <=> ADP + NADP+ (R00104, EC 2.7.1.23). Catalysed by NAD+ kinase: CP967_27425.
* Tetrahydrofolate <=> THF-L-glutamate. ATP + Tetrahydrofolate + L-Glutamate <=> ADP + Orthophosphate + THF-L-glutamate (R00942, EC 6.3.2.17). Catalysed by dihydrofolate synthase / folylpolyglutamate synthase: CP967_23190.
* 4-Amino-5-hydroxymethyl-2-methylpyrimidine => 4-Amino-2-methyl-5-(phosphooxymethyl)pyrimidine. ATP + 4-Amino-5-hydroxymethyl-2-methylpyrimidine <=> ADP + 4-Amino-2-methyl-5-(phosphooxymethyl)pyrimidine (R03471, EC 2.7.1.49). Catalysed by hydroxymethylpyrimidine/phosphomethylpyrimidine kinase: thiD.
* Enzyme N6-(dihydrolipoyl)lysine <=> Enzyme N6-(lipoyl)lysine. Enzyme N6-(dihydrolipoyl)lysine + NAD+ <=> Enzyme N6-(lipoyl)lysine + NADH + H+ (R07618, EC 1.8.1.4). Catalysed by dihydrolipoyl dehydrogenase: lpdA (CP967_25165).
* L-Methionine => S-Adenosyl-L-methionine. Orthophosphate + Diphosphate + S-Adenosyl-L-methionine <=> ATP + L-Methionine + H2O (R00177, EC 2.5.1.6). Catalysed by S-adenosylmethionine synthetase: CP967_29080, CP967_29405.
* Nicotinamide => Nicotinate. Nicotinamide + H2O <=> Nicotinate + Ammonia (R01268, EC 3.5.1.19). Catalysed by nicotinamidase/pyrazinamidase: CP967_21705.
* Nicotinate => Nicotinate D-ribonucleotide. Nicotinate D-ribonucleotide + Diphosphate + ADP + Orthophosphate <=> Nicotinate + 5-Phospho-alpha-D-ribose 1-diphosphate + ATP + H2O + H+ (R01724, EC 6.3.4.21). Catalysed by nicotinate phosphoribosyltransferase: CP967_21710.
* Cob(I)alamin => Cobamide coenzyme. ATP + Cob(I)alamin <=> Triphosphate + Cobamide coenzyme (R01492, EC 2.5.1.17). Catalysed by cob(I)alamin adenosyltransferase: CP967_09995; cob(I)alamin adenosyltransferase: cobO.
* 3-(4-Hydroxyphenyl)pyruvate => Homogentisate. 3-(4-Hydroxyphenyl)pyruvate + Oxygen <=> Homogentisate + CO2 (R02521, EC 1.13.11.27). Catalysed by 4-hydroxyphenylpyruvate dioxygenase: hppD (CP967_21660).
* L-Cysteine => [Enzyme]-S-sulfanylcysteine. [Enzyme]-cysteine + L-Cysteine <=> [Enzyme]-S-sulfanylcysteine + L-Alanine (R07460, EC 2.8.1.7). Catalysed by cysteine desulfurase: CP967_09465, dndA (CP967_15340), CP967_25290.
* Octanoic acid => [Lipoyl-carrier protein E2]-N6-octanoyl-L-lysine. ATP + Octanoic acid + Lipoyl-carrier protein E2 <=> [Lipoyl-carrier protein E2]-N6-octanoyl-L-lysine + AMP + Diphosphate (R12429, EC 6.3.1.20). Catalysed by lipoate---protein ligase: CP967_04290.
* THF-polyglutamate <=> THF-polyglutamate. ATP + THF-polyglutamate(n) + L-Glutamate <=> ADP + Orthophosphate + THF-polyglutamate(n+1) (R04241, EC 6.3.2.17). Catalysed by dihydrofolate synthase / folylpolyglutamate synthase: CP967_23190.

[Other genes on the map]
* folK (CP967_18995): 2-amino-4-hydroxy-6-hydroxymethyldihydropteridine diphosphokinase [K00950; EC 2.7.6.3]

[Modules complete in this genome]
* Riboflavin biosynthesis, plants and bacteria, GTP => riboflavin/FMN/FAD (M00125)
* Adenine ribonucleotide biosynthesis, IMP => ADP,ATP (M00049)
* Pyrimidine ribonucleotide biosynthesis, UMP => UDP/UTP,CDP/CTP (M00052)
* NAD biosynthesis, aspartate => quinolinate => NAD (M00115)
* Coenzyme A biosynthesis, pantothenate => CoA (M00120)
* Heme biosynthesis, plants and bacteria, glutamate => heme (M00121)
* Biotin biosynthesis, pimeloyl-ACP/CoA => biotin (M00123)
* Siroheme biosynthesis, glutamyl-tRNA => siroheme (M00846)
* Lipoic acid biosynthesis, plants and bacteria, octanoyl-ACP => dihydrolipoyl-E2/H (M00881)
* Heme biosynthesis, bacteria, glutamyl-tRNA => coproporphyrin III => heme (M00926)
* Pyridoxal phosphate biosynthesis, R5P + glyceraldehyde-3P + glutamine => pyridoxal-P (M00916)
* Menaquinone biosynthesis, futalosine pathway (M00930)
